Organism: Rattus norvegicus
Category: Metabolic

Summary:
A triglyceride (TG, triacylglycerol, TAG, or triacylglyceride) is an ester derived from glycerol and three fatty acids. Triglycerides are the main constituents of body fat in humans and other animals, as well as vegetable fat. They are also present in the blood to enable the bidirectional transference of adipose fat and blood glucose from the liver, and are a major component of human skin oils (Wikipedia). De novo biosynthesis of triglycerides is also known as the phosphatidic acid pathway, and it is mainly associated with the liver and adipose tissue. All membrane-localized enzymes are coloured dark green in the image. First, dihydroxyacetone phosphate (or glycerone phosphate) from glycolysis is used by the cytosolic enzyme glycerol-3-phosphate dehydrogenase [NAD(+)] to synthesize sn-glycerol 3-phosphate. Second, the mitochondrial outer membrane enzyme glycerol-3-phosphate acyltransferase esterifies an acyl-group to the sn-1 position of sn-glycerol 3-phosphate to form 1-acyl-sn-glycerol 3-phosphate (lysophosphatidic acid or LPA). The next three steps are localized to the endoplasmic reticulum membrane. The enzyme 1-acyl-sn-glycerol-3-phosphate acyltransferase converts LPA into phosphatidic acid (1,2-diacyl-sn-glycerol 3-phosphate) by esterifying an acyl-group to the sn-2 position of the glycerol backbone. Next, magnesium-dependent phosphatidate phosphatase catalyzes the conversion of phosphatidic acid into diacylglycerol. Last, the enzyme diacylglycerol O-acyltransferase synthesizes triacylglycerol from diacylglycerol and a fatty acyl-CoA.

Reactions and transport:
1. NADH + Dihydroxyacetone phosphate + Hydrogen Ion => NAD + Glycerol 3-phosphate; catalysed by Glycerol-3-phosphate dehydrogenase [NAD(+)], cytoplasmic (Gpd1l)
2. Nonadecanoyl-CoA + Glycerol 3-phosphate => Coenzyme A + LPA(19:0/0:0); catalysed by Glycerol-3-phosphate acyltransferase 2, mitochondrial (Gpat2)
3. Transport: LPA(19:0/0:0) [Mitochondrial Outer Membrane] => LPA(19:0/0:0) [Endoplasmic Reticulum Membrane]
4. Isoheneicosanoyl-CoA + LPA(19:0/0:0) => Coenzyme A + PA(19:0/i-21:0); catalysed by 1-acylglycerol-3-phosphate O-acyltransferase 1
5. Water + PA(19:0/i-21:0) => DG(19:0/i-21:0/0:0) + Phosphate; catalysed by Lipin 2
6. DG(19:0/i-21:0/0:0) + Isononadecanoyl-CoA => Coenzyme A + TG(19:0/i-21:0/i-19:0); catalysed by Diacylglycerol O-acyltransferase (Dgat1)

Linked pathways:
Glycolysis via Dihydroxyacetone phosphate

Proteins:
Glycerol-3-phosphate dehydrogenase [NAD(+)] (Gpd1l, D3ZAP9); Glycerol-3-phosphate acyltransferase 2, mitochondrial (Gpat2, D3ZI76); 1-acylglycerol-3-phosphate O-acyltransferase 1; Lipin 2; Diacylglycerol O-acyltransferase 1 (Dgat1, Q9ERM3)

Metabolites:
Coenzyme A; DG(19:0/i-21:0/0:0); Dihydroxyacetone phosphate; Glycerol 3-phosphate; Hydrogen Ion; Isoheneicosanoyl-CoA; Isononadecanoyl-CoA; LPA(19:0/0:0); NAD; NADH; Nonadecanoyl-CoA; PA(19:0/i-21:0); Phosphate; TG(19:0/i-21:0/i-19:0); Water

Pathway: De Novo Triacylglycerol Biosynthesis TG(19:0/i-21:0/i-19:0) (SMP0105335, PW106376)